Energy Production and Conversion in an organism or community that the file does not name
Subsystem of SRR9206226.asm1 (Gibbons-Lab/2021_microbiome_course_data), a genome-scale metabolic model of an organism or community that the file does not name. It holds 6 reactions and 5 genes.
The model file names no subsystems; reactions are grouped by the subsystem or pathway that their identifiers have in BiGG, VMH, KEGG or MetaCyc, so a group may be only a fragment of its pathway.

1. Acetolactate synthase (ACLS_a), EC 2.2.1.6
   H+ + Pyruvate + Thiamine diphosphate -> CO2 + Hydroxy ethyl Thiamin diphosphate  (cytosol)
   Genes: k141_6_31

2. Glyceraldehyde-3-phosphate dehydrogenase (NADP) (GAPDy)
   3-Phospho-D-glyceroyl phosphate + NADPH + H+ -> Glyceraldehyde 3-phosphate + NADP+ + Phosphate  (cytosol)
   Genes: k141_18_4

3. Isocitrate:NADP+ oxidoreductase (decarboxylating) (ICITRED)
   Isocitrate + NADP+ <-> H+ + NADPH + Oxalosuccinate  (cytosol)
   Genes: k141_14_99

4. Oxalosuccinate carboxy-lyase (2-oxoglutarate-forming) (OSUCCL)
   H+ + Oxalosuccinate -> 2-Oxoglutarate + CO2  (cytosol)
   Genes: k141_14_99

5. Phosphofructokinase (s7p) (PFK_4)
   ATP + Sedoheptulose 7-phosphate -> ADP + Sedoheptulose 1,7-bisphosphate + H+  (cytosol)
   Genes: k141_44_33

6. Succinate dehydrogenase dehydrogenase (menaquinone 8 as acceptor) (SUCD2)
   FAD + 2 H+ + Menaquinone 7 + Succinate -> FADH2 + Fumarate + Menaquinol 7  (cytosol)
   Genes: k141_47_67